Glycerophospholipid metabolism - Chryseobacterium sp. C-71
KEGG pathway ctur00564
Organism: Chryseobacterium sp. C-71 (Prokaryotes > Bacteria > Bacteroidota > Chryseobacterium)
The steps and any description are KEGG's general ones. This genome's genes are matched to them by orthology.
Class: Metabolism > Lipid metabolism

[Phosphatidylcholine (PC) biosynthesis, PE => PC (module M00091, complete in this genome)]
1. Phosphatidylethanolamine => Phosphatidyl-N-methylethanolamine. S-Adenosyl-L-methionine + Phosphatidylethanolamine <=> S-Adenosyl-L-homocysteine + Phosphatidyl-N-methylethanolamine (R02056, EC 2.1.1.17). Catalysed by phosphatidylethanolamine/phosphatidyl-N-methylethanolamine N-methyltransferase: LNP04_01175.
2. Phosphatidyl-N-methylethanolamine => Phosphatidyl-N-dimethylethanolamine. S-Adenosyl-L-methionine + Phosphatidyl-N-methylethanolamine <=> S-Adenosyl-L-homocysteine + Phosphatidyl-N-dimethylethanolamine (R03424, EC 2.1.1.71). Catalysed by phosphatidylethanolamine/phosphatidyl-N-methylethanolamine N-methyltransferase: LNP04_01175.
3. Phosphatidyl-N-dimethylethanolamine => Phosphatidylcholine. S-Adenosyl-L-methionine + Phosphatidyl-N-dimethylethanolamine <=> S-Adenosyl-L-homocysteine + Phosphatidylcholine (R01320, EC 2.1.1.71). Catalysed by phosphatidylethanolamine/phosphatidyl-N-methylethanolamine N-methyltransferase: LNP04_01175.

[Phosphatidylethanolamine (PE) biosynthesis, PA => PS => PE (module M00093, complete in this genome)]
1. Phosphatidate => CDP-diacylglycerol. CTP + Phosphatidate <=> Diphosphate + CDP-diacylglycerol (R01799, EC 2.7.7.41). Catalysed by phosphatidate cytidylyltransferase: LNP04_12520.
2. CDP-diacylglycerol => Phosphatidylserine. CDP-diacylglycerol + L-Serine <=> CMP + Phosphatidylserine (R01800, EC 2.7.8.8). Catalysed by CDP-diacylglycerol---serine O-phosphatidyltransferase: LNP04_14955.
3. Phosphatidylserine => Phosphatidylethanolamine. Phosphatidylserine <=> Phosphatidylethanolamine + CO2 (R02055, EC 4.1.1.65). Catalysed by phosphatidylserine decarboxylase: LNP04_12525.

[Further reactions]
  sn-Glycero-3-phosphocholine => sn-Glycerol 3-phosphate + Choline. sn-Glycero-3-phosphocholine + H2O <=> Choline + sn-Glycerol 3-phosphate (R01030, EC 3.1.4.46). Catalysed by glycerophosphoryl diester phosphodiesterase: LNP04_16125.
  sn-Glycerol 3-phosphate <=> Glycerone phosphate. sn-Glycerol 3-phosphate + NAD+ <=> Glycerone phosphate + NADH + H+ (R00842, EC 1.1.1.94). Catalysed by glycerol-3-phosphate dehydrogenase (NAD(P)+): LNP04_06520.
  1-Acyl-sn-glycerol 3-phosphate => Phosphatidate. Phosphatidate + CoA <=> 1-Acyl-sn-glycerol 3-phosphate + Acyl-CoA (R02241, EC 2.3.1.51). Catalysed by 1-acyl-sn-glycerol-3-phosphate acyltransferase: LNP04_14355.
  sn-Glycerol 3-phosphate <=> Glycerone phosphate. sn-Glycerol 3-phosphate + NADP+ <=> Glycerone phosphate + NADPH + H+ (R00844, EC 1.1.1.94). Catalysed by glycerol-3-phosphate dehydrogenase (NAD(P)+): LNP04_06520.
  sn-Glycerol 3-phosphate => CDP-glycerol. CTP + sn-Glycerol 3-phosphate <=> Diphosphate + CDP-glycerol (R00856, EC 2.7.7.39). Catalysed by glycerol-3-phosphate cytidylyltransferase: LNP04_00220.
  sn-Glycero-3-phosphoethanolamine => Ethanolamine + sn-Glycerol 3-phosphate. sn-Glycero-3-phosphoethanolamine + H2O <=> Ethanolamine + sn-Glycerol 3-phosphate (R01470, EC 3.1.4.46). Catalysed by glycerophosphoryl diester phosphodiesterase: LNP04_16125.
  CDP-diacylglycerol => Phosphatidylglycerophosphate. CDP-diacylglycerol + sn-Glycerol 3-phosphate <=> CMP + Phosphatidylglycerophosphate (R01801, EC 2.7.8.5). Catalysed by CDP-diacylglycerol---glycerol-3-phosphate 3-phosphatidyltransferase: LNP04_15120.

[Modules complete in this genome]
  Phosphatidylcholine (PC) biosynthesis, PE => PC (M00091)
  Phosphatidylethanolamine (PE) biosynthesis, PA => PS => PE (M00093)
